One subsystem of blankName (saracardoso/Metabolic_Models), a genome-scale metabolic model of Homo sapiens: 55 reactions and 11 genes.

1. MAR02942, EC 6.2.1.3
   AMP + lauroyl-CoA + PPi -> ATP + CoA + lauric acid  (endoplasmic reticulum)
   Genes: ACSL4 or ACSBG1 or ACSL3 or ACSBG2 or SLC27A2 or ACSL1 or ACSL6 or ACSL5 or MEIKIN Closed in the default model.

2. MAR02943, EC 6.2.1.3
   AMP + PPi + tridecanoyl-CoA -> ATP + CoA + tridecylic acid  (endoplasmic reticulum)
   Genes: ACSL4 or ACSBG1 or ACSL3 or ACSBG2 or SLC27A2 or ACSL1 or ACSL6 or ACSL5 or MEIKIN Closed in the default model.

3. MAR02944, EC 6.2.1.3
   AMP + myristoyl-CoA + PPi -> ATP + CoA + myristic acid  (endoplasmic reticulum)
   Genes: ACSL4 or ACSBG1 or ACSL3 or ACSBG2 or SLC27A2 or ACSL1 or ACSL6 or ACSL5 or MEIKIN Closed in the default model.

4. MAR02945, EC 6.2.1.3
   5-tetradecenoyl-CoA + AMP + PPi -> ATP + CoA + physeteric acid  (endoplasmic reticulum)
   Genes: ACSL4 or ACSBG1 or ACSL3 or ACSBG2 or SLC27A2 or ACSL1 or ACSL6 or ACSL5 or MEIKIN Closed in the default model.

5. MAR02946, EC 6.2.1.3
   (9E)-tetradecenoic acid + ATP + CoA -> (9E)-tetradecenoyl-CoA + AMP + PPi  (endoplasmic reticulum)
   Genes: ACSL4 or ACSBG1 or ACSL3 or ACSBG2 or SLC27A2 or ACSL1 or ACSL6 or ACSL5 or MEIKIN Closed in the default model.

6. MAR02947, EC 6.2.1.3
   (7Z)-tetradecenoic acid + ATP + CoA -> (7Z)-tetradecenoyl-CoA + AMP + PPi  (endoplasmic reticulum)
   Genes: ACSL4 or ACSBG1 or ACSL3 or ACSBG2 or SLC27A2 or ACSL1 or ACSL6 or ACSL5 or MEIKIN Closed in the default model.

7. MAR02948, EC 6.2.1.3
   AMP + pentadecanoyl-CoA + PPi -> ATP + CoA + pentadecylic acid  (endoplasmic reticulum)
   Genes: ACSL4 or ACSBG1 or ACSL3 or ACSBG2 or SLC27A2 or ACSL1 or ACSL6 or ACSL5 or MEIKIN Closed in the default model.

8. MAR02949, EC 6.2.1.3
   AMP + palmitoyl-CoA + PPi <-> ATP + CoA + palmitate  (endoplasmic reticulum)
   Genes: ACSL4 or ACSBG1 or ACSL3 or ACSBG2 or SLC27A2 or ACSL1 or ACSL6 or ACSL5 or MEIKIN
   Evidence: PMID 8584017, 10548543, 17379924, 17681178, 10548543

9. MAR02951, EC 6.2.1.3
   7-hexadecenoyl-CoA + AMP + PPi -> 7-palmitoleic acid + ATP + CoA  (endoplasmic reticulum)
   Genes: ACSL4 or ACSBG1 or ACSL3 or ACSBG2 or SLC27A2 or ACSL1 or ACSL6 or ACSL5 or MEIKIN Closed in the default model.

10. MAR02952, EC 6.2.1.3
   AMP + palmitoleoyl-CoA + PPi -> ATP + CoA + palmitolate  (endoplasmic reticulum)
   Genes: ACSL4 or ACSBG1 or ACSL3 or ACSBG2 or SLC27A2 or ACSL1 or ACSL6 or ACSL5 or MEIKIN
   Evidence: PMID 8584017, 9784915, 10479480 Closed in the default model.

11. MAR02954, EC 6.2.1.3
   AMP + heptadecanoyl-CoA + PPi -> ATP + CoA + margaric acid  (endoplasmic reticulum)
   Genes: ACSL4 or ACSBG1 or ACSL3 or ACSBG2 or SLC27A2 or ACSL1 or ACSL6 or ACSL5 or MEIKIN Closed in the default model.

12. MAR02955, EC 6.2.1.3
   (10Z)-heptadecenoic acid + ATP + CoA -> (10Z)-heptadecenoyl-CoA + AMP + PPi  (endoplasmic reticulum)
   Genes: ACSL4 or ACSBG1 or ACSL3 or ACSBG2 or SLC27A2 or ACSL1 or ACSL6 or ACSL5 or MEIKIN Closed in the default model.

13. MAR02956, EC 6.2.1.3
   9-heptadecenoyl-CoA + AMP + PPi -> 9-heptadecylenic acid + ATP + CoA  (endoplasmic reticulum)
   Genes: ACSL4 or ACSBG1 or ACSL3 or ACSBG2 or SLC27A2 or ACSL1 or ACSL6 or ACSL5 or MEIKIN Closed in the default model.

14. MAR02957, EC 6.2.1.3
   AMP + PPi + stearoyl-CoA -> ATP + CoA + stearate  (endoplasmic reticulum)
   Genes: ACSL4 or ACSBG1 or ACOT2 or ACSL3 or ACSBG2 or SLC27A2 or ACSL1 or ACSL6 or ACOT4 or ACSL5 or MEIKIN
   Evidence: PMID 8584017 Closed in the default model.

15. MAR02959, EC 6.2.1.3
   ATP + CoA + oleate -> AMP + oleoyl-CoA + PPi  (endoplasmic reticulum)
   Genes: ACSL4 or ACSBG1 or ACSL3 or ACSBG2 or SLC27A2 or ACSL1 or ACSL6 or ACSL5 or MEIKIN
   Evidence: PMID 8584017 Closed in the default model.

16. MAR02961, EC 6.2.1.3
   (9E)-octadecenoyl-CoA + AMP + PPi -> ATP + CoA + elaidate  (endoplasmic reticulum)
   Genes: ACSL4 or ACSBG1 or ACSL3 or ACSBG2 or SLC27A2 or ACSL1 or ACSL6 or ACSL5 or MEIKIN Closed in the default model.

17. MAR02962, EC 6.2.1.3
   (13Z)-octadecenoic acid + ATP + CoA -> (13Z)-octadecenoyl-CoA + AMP + PPi  (endoplasmic reticulum)
   Genes: ACSL4 or ACSBG1 or ACSL3 or ACSBG2 or SLC27A2 or ACSL1 or ACSL6 or ACSL5 or MEIKIN Closed in the default model.

18. MAR02963, EC 6.2.1.3
   AMP + cis-vaccenoyl-CoA + PPi -> ATP + cis-vaccenic acid + CoA  (endoplasmic reticulum)
   Genes: ACSL4 or ACSBG1 or ACSL3 or ACSBG2 or SLC27A2 or ACSL1 or ACSL6 or ACSL5 or MEIKIN Closed in the default model.

19. MAR02964, EC 6.2.1.3
   (6Z,9Z)-octadecadienoic acid + ATP + CoA -> (6Z,9Z)-octadecadienoyl-CoA + AMP + PPi  (endoplasmic reticulum)
   Genes: ACSL4 or ACSBG1 or ACSL3 or ACSBG2 or SLC27A2 or ACSL1 or ACSL6 or ACSL5 or MEIKIN Closed in the default model.

20. MAR02965, EC 6.2.1.3
   AMP + nonadecanoyl-CoA + PPi -> ATP + CoA + nonadecylic acid  (endoplasmic reticulum)
   Genes: ACSL4 or ACSBG1 or ACSL3 or ACSBG2 or SLC27A2 or ACSL1 or ACSL6 or ACSL5 or MEIKIN Closed in the default model.

21. MAR02966, EC 6.2.1.3
   AMP + eicosanoyl-CoA + PPi -> ATP + CoA + eicosanoate  (endoplasmic reticulum)
   Genes: ACSL4 or ACSBG1 or ACSL3 or ACSBG2 or SLC27A2 or ACSL1 or ACSL6 or ACSL5 or MEIKIN Closed in the default model.

22. MAR02967, EC 6.2.1.3
   (11Z)-eicosenoyl-CoA + AMP + PPi -> ATP + cis-gondoic acid + CoA  (endoplasmic reticulum)
   Genes: ACSL4 or ACSBG1 or ACSL3 or ACSBG2 or SLC27A2 or ACSL1 or ACSL6 or ACSL5 or MEIKIN Closed in the default model.

23. MAR02968, EC 6.2.1.3
   (13Z)-eicosenoic acid + ATP + CoA -> (13Z)-eicosenoyl-CoA + AMP + PPi  (endoplasmic reticulum)
   Genes: ACSL4 or ACSBG1 or ACSL3 or ACSBG2 or SLC27A2 or ACSL1 or ACSL6 or ACSL5 or MEIKIN Closed in the default model.

24. MAR02969, EC 6.2.1.3
   9-eicosenoic acid + ATP + CoA -> 9-eicosenoyl-CoA + AMP + PPi  (endoplasmic reticulum)
   Genes: ACSL4 or ACSBG1 or ACSL3 or ACSBG2 or SLC27A2 or ACSL1 or ACSL6 or ACSL5 or MEIKIN Closed in the default model.

25. MAR02970, EC 6.2.1.3
   (8Z,11Z)-eicosadienoyl-CoA + AMP + PPi -> 8,11-eicosadienoic acid + ATP + CoA  (endoplasmic reticulum)
   Genes: ACSL4 or ACSBG1 or ACSL3 or ACSBG2 or SLC27A2 or ACSL1 or ACSL6 or ACSL5 or MEIKIN Closed in the default model.

26. MAR02971, EC 6.2.1.3
   (5Z,8Z,11Z)-eicosatrienoyl-CoA + AMP + PPi -> ATP + CoA + mead acid  (endoplasmic reticulum)
   Genes: ACSL4 or ACSBG1 or ACSL3 or ACSBG2 or SLC27A2 or ACSL1 or ACSL6 or ACSL5 or MEIKIN Closed in the default model.

27. MAR02972, EC 6.2.1.3
   AMP + heneicosanoyl-CoA + PPi -> ATP + CoA + henicosanoic acid  (endoplasmic reticulum)
   Genes: ACSL4 or ACSBG1 or ACSL3 or ACSBG2 or SLC27A2 or ACSL1 or ACSL6 or ACSL5 or MEIKIN Closed in the default model.

28. MAR02973, EC 6.2.1.3
   AMP + docosanoyl-CoA + PPi -> ATP + behenic acid + CoA  (endoplasmic reticulum)
   Genes: ACSL4 or ACSBG1 or ACSL3 or ACSBG2 or SLC27A2 or ACSL1 or ACSL6 or ACSL5 or MEIKIN Closed in the default model.

29. MAR02974, EC 6.2.1.3
   (13Z)-docosenoyl-CoA + AMP + PPi -> ATP + cis-erucic acid + CoA  (endoplasmic reticulum)
   Genes: ACSL4 or ACSBG1 or ACSL3 or ACSBG2 or SLC27A2 or ACSL1 or ACSL6 or ACSL5 or MEIKIN Closed in the default model.

30. MAR02975, EC 6.2.1.3
   (11Z)-docosenoyl-CoA + AMP + PPi -> ATP + cis-cetoleic acid + CoA  (endoplasmic reticulum)
   Genes: ACSL4 or ACSBG1 or ACSL3 or ACSBG2 or SLC27A2 or ACSL1 or ACSL6 or ACSL5 or MEIKIN Closed in the default model.

31. MAR02976, EC 6.2.1.3
   AMP + PPi + tricosanoyl-CoA -> ATP + CoA + tricosanoic acid  (endoplasmic reticulum)
   Genes: ACSL4 or ACSBG1 or ACSL3 or ACSBG2 or SLC27A2 or ACSL1 or ACSL6 or ACSL5 or MEIKIN Closed in the default model.

32. MAR02977, EC 6.2.1.3
   AMP + PPi + tetracosanoyl-CoA -> ATP + CoA + lignocerate  (endoplasmic reticulum)
   Genes: ACSL4 or ACSBG1 or ACSL3 or ACSBG2 or SLC27A2 or ACSL1 or ACSL6 or ACSL5 or MEIKIN Closed in the default model.

33. MAR02978, EC 6.2.1.3
   (15Z)-tetracosenoyl-CoA + AMP + PPi -> ATP + CoA + nervonic acid  (endoplasmic reticulum)
   Genes: ACSL4 or ACSBG1 or ACSL3 or ACSBG2 or SLC27A2 or ACSL1 or ACSL6 or ACSL5 or MEIKIN Closed in the default model.

34. MAR02979, EC 6.2.1.3
   AMP + hexacosanoyl-CoA + PPi -> ATP + cerotic acid + CoA  (endoplasmic reticulum)
   Genes: ACSL4 or ACSBG1 or ACSL3 or ACSBG2 or SLC27A2 or ACSL1 or ACSL6 or ACSL5 or MEIKIN Closed in the default model.

35. MAR02980, EC 6.2.1.3
   AMP + hexacosenoyl-CoA + PPi -> ATP + CoA + ximenic acid  (endoplasmic reticulum)
   Genes: ACSL4 or ACSBG1 or ACSL3 or ACSBG2 or SLC27A2 or ACSL1 or ACSL6 or ACSL5 or MEIKIN Closed in the default model.

36. MAR02981, EC 6.2.1.3
   AMP + linolenoyl-CoA + PPi -> ATP + CoA + linolenate  (endoplasmic reticulum)
   Genes: ACSL4 or ACSBG1 or ACSL3 or ACSBG2 or SLC27A2 or ACSL1 or ACSL6 or ACSL5 or MEIKIN Closed in the default model.

37. MAR02982, EC 6.2.1.3
   (6Z,9Z,12Z,15Z)-octadecatetraenoyl-CoA + AMP + PPi -> ATP + CoA + stearidonic acid  (endoplasmic reticulum)
   Genes: ACSL4 or ACSBG1 or ACSL3 or ACSBG2 or SLC27A2 or ACSL1 or ACSL6 or ACSL5 or MEIKIN Closed in the default model.

38. MAR02983, EC 6.2.1.3
   (8Z,11Z,14Z,17Z)-eicosatetraenoyl-CoA + AMP + PPi -> ATP + CoA + omega-3-arachidonic acid  (endoplasmic reticulum)
   Genes: ACSL4 or ACSBG1 or ACSL3 or ACSBG2 or SLC27A2 or ACSL1 or ACSL6 or ACSL5 or MEIKIN Closed in the default model.

39. MAR02984, EC 6.2.1.3
   (5Z,8Z,11Z,14Z,17Z)-eicosapentaenoyl-CoA + AMP + PPi -> ATP + CoA + EPA  (endoplasmic reticulum)
   Genes: ACSL4 or ACSBG1 or ACSL3 or ACSBG2 or SLC27A2 or ACSL1 or ACSL6 or ACSL5 or MEIKIN
   Evidence: PMID 10479480, 9784915, 10479480, 9784915 Closed in the default model.

40. MAR02985, EC 6.2.1.3
   (7Z,10Z,13Z,16Z,19Z)-docosapentaenoyl-CoA + AMP + PPi -> ATP + CoA + DPA  (endoplasmic reticulum)
   Genes: ACSL4 or ACSBG1 or ACSL3 or ACSBG2 or SLC27A2 or ACSL1 or ACSL6 or ACSL5 or MEIKIN Closed in the default model.

41. MAR02986, EC 6.2.1.3
   (9Z,12Z,15Z,18Z,21Z)-TPA + ATP + CoA -> (9Z,12Z,15Z,18Z,21Z)-tetracosapentaenoyl-CoA + AMP + PPi  (endoplasmic reticulum)
   Genes: ACSL4 or ACSBG1 or ACSL3 or ACSBG2 or SLC27A2 or ACSL1 or ACSL6 or ACSL5 or MEIKIN Closed in the default model.

42. MAR02987, EC 6.2.1.3
   (6Z,9Z,12Z,15Z,18Z,21Z)-THA + ATP + CoA -> (6Z,9Z,12Z,15Z,18Z,21Z)-tetracosahexaenoyl-CoA + AMP + PPi  (endoplasmic reticulum)
   Genes: ACSL4 or ACSBG1 or ACSL3 or ACSBG2 or SLC27A2 or ACSL1 or ACSL6 or ACSL5 or MEIKIN
   Evidence: PMID 9784915, 9784915 Closed in the default model.

43. MAR02988, EC 6.2.1.3
   (4Z,7Z,10Z,13Z,16Z,19Z)-docosahexaenoyl-CoA + AMP + PPi -> ATP + CoA + DHA  (endoplasmic reticulum)
   Genes: ACSL4 or ACSBG1 or ACSL3 or ACSBG2 or SLC27A2 or ACSL1 or ACSL6 or ACSL5 or MEIKIN Closed in the default model.

44. MAR02989, EC 6.2.1.3
   (11Z,14Z,17Z)-eicosatrienoic acid + ATP + CoA -> (11Z,14Z,17Z)-eicosatrienoyl-CoA + AMP + PPi  (endoplasmic reticulum)
   Genes: ACSL4 or ACSBG1 or ACSL3 or ACSBG2 or SLC27A2 or ACSL1 or ACSL6 or ACSL5 or MEIKIN Closed in the default model.

45. MAR02990, EC 6.2.1.3
   13,16,19-docosatrienoic acid + ATP + CoA -> 13,16,19-docosatrienoyl-CoA + AMP + PPi  (endoplasmic reticulum)
   Genes: ACSL4 or ACSBG1 or ACSL3 or ACSBG2 or SLC27A2 or ACSL1 or ACSL6 or ACSL5 or MEIKIN Closed in the default model.

46. MAR02991, EC 6.2.1.3
   AMP + linoleoyl-CoA + PPi <-> ATP + CoA + linoleate  (endoplasmic reticulum)
   Genes: ACSL4 or ACSBG1 or ACSL3 or ACSBG2 or SLC27A2 or ACSL1 or ACSL6 or ACSL5 or MEIKIN
   Evidence: PMID 8584017

47. MAR02992, EC 6.2.1.3
   AMP + gamma-linolenoyl-CoA + PPi -> ATP + CoA + gamma-linolenate  (endoplasmic reticulum)
   Genes: ACSL4 or ACSBG1 or ACSL3 or ACSBG2 or SLC27A2 or ACSL1 or ACSL6 or ACSL5 or MEIKIN
   Evidence: PMID 8584017 Closed in the default model.

48. MAR02994, EC 6.2.1.3
   AMP + dihomo-gamma-linolenoyl-CoA + PPi <-> ATP + CoA + dihomo-gamma-linolenate  (endoplasmic reticulum)
   Genes: ACSL4 or ACSBG1 or ACSL3 or ACSBG2 or SLC27A2 or ACSL1 or ACSL6 or ACSL5 or MEIKIN

49. MAR02996, EC 6.2.1.3
   AMP + arachidonyl-CoA + PPi -> arachidonate + ATP + CoA  (endoplasmic reticulum)
   Genes: ACSL4 or ACSBG1 or ACSL3 or ACSBG2 or SLC27A2 or ACSL1 or ACSL6 or ACSL5 or MEIKIN
   Evidence: PMID 8584017, 12525535, 11889465 Closed in the default model.

50. MAR02998, EC 6.2.1.3
   (7Z,10Z,13Z,16Z)-docosatetraenoyl-CoA + AMP + PPi -> adrenic acid + ATP + CoA  (endoplasmic reticulum)
   Genes: ACSL4 or ACSBG1 or ACSL3 or ACSBG2 or SLC27A2 or ACSL1 or ACSL6 or ACSL5 or MEIKIN Closed in the default model.

51. MAR02999, EC 6.2.1.3
   (9Z,12Z,15Z,18Z)-TTA + ATP + CoA -> (9Z,12Z,15Z,18Z)-tetracosatetraenoyl-CoA + AMP + PPi  (endoplasmic reticulum)
   Genes: ACSL4 or ACSBG1 or ACSL3 or ACSBG2 or SLC27A2 or ACSL1 or ACSL6 or ACSL5 or MEIKIN Closed in the default model.

52. MAR03000, EC 6.2.1.3
   (6Z,9Z,12Z,15Z,18Z)-TPA + ATP + CoA -> (6Z,9Z,12Z,15Z,18Z)-tetracosapentaenoyl-CoA + AMP + PPi  (endoplasmic reticulum)
   Genes: ACSL4 or ACSBG1 or ACSL3 or ACSBG2 or SLC27A2 or ACSL1 or ACSL6 or ACSL5 or MEIKIN
   Evidence: PMID 10479480, 9784915, 10479480, 9784915 Closed in the default model.

53. MAR03001, EC 6.2.1.3
   (4Z,7Z,10Z,13Z,16Z)-DPA + ATP + CoA -> (4Z,7Z,10Z,13Z,16Z)-docosapentaenoyl-CoA + AMP + PPi  (endoplasmic reticulum)
   Genes: ACSL4 or ACSBG1 or ACSL3 or ACSBG2 or SLC27A2 or ACSL1 or ACSL6 or ACSL5 or MEIKIN Closed in the default model.

54. MAR03002, EC 6.2.1.3
   (11Z,14Z)-eicosadienoic acid + ATP + CoA -> (11Z,14Z)-eicosadienoyl-CoA + AMP + PPi  (endoplasmic reticulum)
   Genes: ACSL4 or ACSBG1 or ACSL3 or ACSBG2 or SLC27A2 or ACSL1 or ACSL6 or ACSL5 or MEIKIN Closed in the default model.

55. MAR03003, EC 6.2.1.3
   (13Z,16Z)-docosadienoic acid + ATP + CoA -> (13Z,16Z)-docosadienoyl-CoA + AMP + PPi  (endoplasmic reticulum)
   Genes: ACSL4 or ACSBG1 or ACSL3 or ACSBG2 or SLC27A2 or ACSL1 or ACSL6 or ACSL5 or MEIKIN Closed in the default model.

Genes: ACSL4, ACSBG1, ACSL3, ACSBG2, SLC27A2, ACSL1, ACSL6, ACSL5, MEIKIN, ACOT2, ACOT4

Subsystem: Fatty acid activation (endoplasmic reticular)